NAD metabolism in Escherichia coli 2730350
Subsystem of AGORA2 Escherichia coli 2730350, a genome-scale metabolic model of Escherichia coli 2730350, version 2.01. It holds 21 reactions and 26 genes.

reaction | equation | compartment | EC | gene rule | PMID
ASPO1: L-aspartate oxidase | L-aspartate + H2O + O2 -> Hydrogen peroxide + Ammonium + Oxaloacetate | cytosol | 1.4.3.16 | EC2730350_RS13060 or WP_001094499.1 | -
ASPO5: L-aspartate oxidase | L-aspartate + Fumarate -> H+ + Iminoaspartate + Succinate | cytosol | 1.4.3.16 | - | -
QULNS: quinolinate synthase | Dihydroxyacetone phosphate + Iminoaspartate -> 2 H2O + phosphate + quinolinate(2-) | cytosol | 4.1.99.- | 1116005.3.711.peg | -
NNDPR: Nicotinate-Nucleotide Diphosphorylase (Carboxylating) | 2 H+ + 5-Phospho-alpha-D-ribose 1-diphosphate + quinolinate(2-) -> CO2 + Nicotinate D-ribonucleotide + Diphosphate | cytosol | 2.4.2.19 | 1116005.3.90.peg | -
NNATr: Nicotinate-Nucleotide Adenylyltransferase | ATP + H+ + Nicotinate D-ribonucleotide -> Deamino-NAD+ + Diphosphate | cytosol | 2.7.7.1, 2.7.7.18 | 1116005.3.609_4.peg | -
NADS1: NAD synthase (nh3) | ATP + Deamino-NAD+ + Ammonium -> AMP + H+ + NAD+ + Diphosphate | cytosol | 6.3.1.5, 6.3.5.1 | 1116005.3.1722.peg | -
NADS2: NAD Synthase (Glutamine-Hydrolysing) | ATP + Deamino-NAD+ + L-glutamine + H2O -> AMP + L-glutamate + H+ + NAD+ + Diphosphate | cytosol | 6.3.5.1 | WP_000970134.1 | -
r0584: Deamino-NAD+ Nucleotidohydrolase | Deamino-NAD+ + H2O <-> AMP + 2 H+ + Nicotinate D-ribonucleotide | cytosol | 3.6.1.9 | WP_001392923.1 | -
NNDMBRT: Nicotinate-nucleotide dimethylbenzimidazole phosphoribosyltransferase | 5,6-Dimethylbenzimidazole + Nicotinate D-ribonucleotide -> N1-(5-Phospho-alpha-D-ribosyl)-5,6-dimethylbenzimidazole + H+ + Nicotinate | cytosol | 2.4.2.21 | EC2730350_RS10220 or WP_001193809.1 | -
NAPRT: NAPRTase | H+ + Nicotinate + 5-Phospho-alpha-D-ribose 1-diphosphate -> Nicotinate D-ribonucleotide + Diphosphate | cytosol | 2.4.2.11 | WP_001297200.1 or EC2730350_RS04830 | -
NT5C: Nicotinate D-Ribonucleotide Phosphohydrolase | H2O + Nicotinate D-ribonucleotide -> Nicotinate D-ribonucleoside + phosphate | cytosol | 3.1.3.-, 3.1.3.5 | EC2730350_RS02260 | -
NP1_r: nucleotide phosphatase | H+ + Nicotinate + alpha-D-Ribose 1-phosphate <-> Nicotinate D-ribonucleoside + phosphate | cytosol | 2.4.2.1 | EC2730350_RS23040 or (WP_000224877.1 or WP_000084573.1) | -
ASPO6: L-aspartate oxidase | L-aspartate + O2 -> Hydrogen peroxide + H+ + Iminoaspartate | cytosol | 1.4.3.16 | 1116005.3.2559.peg | -
NADDP: NAD diphosphatase | H2O + NAD+ -> AMP + 2 H+ + NMN | cytosol | 3.6.1.22, 3.6.1.9 | WP_001392923.1 | -
NMNAT: nicotinamide-nucleotide adenylyltransferase | ATP + H+ + NMN -> NAD+ + Diphosphate | cytosol | 2.7.7.1, 2.7.7.18 | EC2730350_RS23070 or EC2730350_RS03065 | -
NMNPH: NMN phosphatase | ADP + H+ + NMN -> ATP + N-Ribosylnicotinamide | cytosol | 3.1.3.2 | EC2730350_RS23070 or EC2730350_RS00050 | -
PNP: Purine-Nucleoside Phosphorylase | phosphate + N-Ribosylnicotinamide <-> H+ + Nicotinamide + alpha-D-Ribose 1-phosphate | cytosol | 2.4.2.-, 2.4.2.1 | EC2730350_RS23040 or (WP_000224877.1 or WP_000084573.1) | -
NNAM: nicotinamidase | H2O + Nicotinamide -> Nicotinate + Ammonium | cytosol | 3.5.1.19 | EC2730350_RS08930 | -
NADK: NAD Kinase | ATP + NAD+ -> ADP + H+ + NADP+ | cytosol | 2.7.1.23 | EC2730350_RS13280 | -
NADK2: NAD kinase (dTTP) | dTTP + NAD+ -> dTDP + H+ + NADP+ | cytosol | 2.7.1.23 | EC2730350_RS13280 | -
THD1: NAD(P) transhydrogenase (B-specific) | NAD+ + NADPH <-> NADH + NADP+ | cytosol | 1.6.1.1 | EC2730350_RS20555 or EC2730350_RS08065 or (WP_001392160.1 or EC2730350_RS08060) | -